SRR9205694.asm1 (Gibbons-Lab/2021_microbiome_course_data): Anaplerotic Reactions
Organism: an organism or community that the file does not name
5 reactions and 5 genes.
The model file names no subsystems; reactions are grouped by the subsystem or pathway that their identifiers have in BiGG, VMH, KEGG or MetaCyc, so a group may be only a fragment of its pathway.

- L-Malate + NAD+ => CO2 + NADH + Pyruvate in the cytosol. Malic enzyme (NAD) (EC 1.1.1.38, 1.1.1.39), encoded by k141_54_89.
- L-Malate + NADP+ => CO2 + NADPH + Pyruvate in the cytosol. Malic enzyme (NADP) (EC 1.1.1.40), encoded by k141_54_89.
- H2O + Diphosphate => H+ + 2 Phosphate in the cytosol. Inorganic diphosphatase (EC 3.6.1.1), encoded by k141_26_63 or k141_44_63 or k141_50_46.
- H2O + Inorganic triphosphate => H+ + Phosphate + Diphosphate in the cytosol. Inorganic triphosphatase (EC 3.6.1.25), encoded by k141_26_63.
- ATP + Oxaloacetate => ADP + CO2 + Phosphoenolpyruvate in the cytosol. Phosphoenolpyruvate carboxykinase (EC 4.1.1.49), encoded by k141_35_461.